Propanoate metabolism in an organism or community that the file does not name
Subsystem of bin3.mdl (vicru93/Community-scale-metabolic-modelling-in-AD), a genome-scale metabolic model of an organism or community that the file does not name. It holds 7 reactions and 12 genes.
The model file names no subsystems; reactions are grouped by the subsystem or pathway that their identifiers have in BiGG, VMH, KEGG or MetaCyc, so a group may be only a fragment of its pathway.

1. Propane-1,2-diol hydro-lyase, EC 4.2.1.28
   1,2-Propanediol -> H2O + Propanal  (cytosol)
   Genes: bin3.fa_assembly.RAST.CDS.1029 and bin3.fa_assembly.RAST.CDS.1029_mRNA

2. glycerone-phosphate phosphate-lyase (methylglyoxal-forming), EC 4.2.3.3
   Glycerone-phosphate -> Phosphate + 2-Oxopropanal  (cytosol)
   Genes: bin3.fa_assembly.RAST.CDS.1408_mRNA and bin3.fa_assembly.RAST.CDS.1408

3. aldose reductase (methylglyoxal), EC 1.1.1.-
   NADPH + H+ + 2-Oxopropanal <-> NADP + Acetol  (cytosol)
   Genes: bin3.fa_assembly.RAST.CDS.485 and bin3.fa_assembly.RAST.CDS.215 and bin3.fa_assembly.RAST.CDS.215_mRNA and bin3.fa_assembly.RAST.CDS.485_mRNA

4. ATP:propanoate phosphotransferase, EC 2.7.2.1, 2.7.2.15
   ATP + Propionate -> ADP + Propionyl phosphate  (cytosol)

5. propanoyl-CoA:phosphate propanoyltransferase, EC 2.3.1.-, 2.3.1.8, 2.3.1.222
   Phosphate + Propionyl-CoA <-> CoA + Propionyl phosphate  (cytosol)
   Genes: bin3.fa_assembly.RAST.CDS.383_mRNA and bin3.fa_assembly.RAST.CDS.383

6. 2-oxobutanoate:ferredoxin 2-oxidoreductase (CoA-propanoylating), EC 1.2.7.1, 1.2.7.2
   CoA + 2-Oxobutyrate + 2 Oxidizedferredoxin -> CO2 + H+ + Propionyl-CoA + 2 Reducedferredoxin  (cytosol)
   Genes: bin3.fa_assembly.RAST.CDS.574 and bin3.fa_assembly.RAST.CDS.574_mRNA

7. propanoyl-CoA:formate C-propanoyltransferase, EC 2.3.1.-, 2.3.1.54
   Formate + Propionyl-CoA -> CoA + 2-Oxobutyrate  (cytosol)